Squalene and cholesterol synthesis in Escherichia coli KTE3
Subsystem of AGORA2 Escherichia coli KTE3, a genome-scale metabolic model of Escherichia coli KTE3, version 2.01. It holds 4 reactions and 7 genes.

reaction | equation | compartment | EC | gene rule | PMID
DPMVDc: Diphosphomevalonate Decarboxylase, Cytosol | (R)-5-Diphosphomevalonate + ATP => ADP + CO2 + Isopentenyl diphosphate + phosphate | cytosol | - | WP_000137653.1 | -
IPDDI: Isopentenyl-Diphosphate D-Isomerase | Isopentenyl diphosphate <=> Dimethylallyl diphosphate | cytosol | 5.3.3.2 | WP_001192798.1 or WAU_RS06700 | -
FDPDPL: (2E,6E)-farnesyl-diphosphate diphosphate-lyase(alpha-farnesene-forming) | Farnesyl diphosphate <=> alpha-Farnesene + Diphosphate | cytosol | - | WAU_RS09370 or WP_001331783.1 | -
MEVK1c: Mevalonate Kinase (ATP) Cytosol | ATP + (R)-mevalonate => (R)-5-phosphonatomevalonate(3-) + ADP + H+ | cytosol | - | WP_001219315.1 or WP_000559088.1 | -

Genes: WP_000137653.1, WAU_RS09370, WP_001331783.1, WP_001192798.1, WAU_RS06700, WP_001219315.1, WP_000559088.1